1496.3079.PATRIC.KEGGprot.bhi (csbl/cdifficile_diet_interactions): Pyrimidine metabolism
Organism: an organism or community that the file does not name
59 reactions and 55 genes.
The model file names no subsystems; reactions are grouped by the subsystem or pathway that their identifiers have in BiGG, VMH, KEGG or MetaCyc, so a group may be only a fragment of its pathway.
Identifiers like cdf:CD630_18990 are KEGG genes, often of other species, which seem to stand in for this genome's matching genes.

1. Dcmp Aminohydrolase (rxn31917_c), EC 3.5.4.12
   dCMP + H2O + H+ ⇌ dUMP + NH3  (cytosol)
   Genes: cdf:CD630_18990 or cdf:CD630_34770

2. 5'-Nucleotidase (Dump) (rxn29956_c), EC 3.1.3.5
   H2O + dUMP → Deoxyuridine + Phosphate  (cytosol)
   Genes: tco:Theco_1499 or cck:Ccar_23420 or caqu:CAQU_08040 or cdf:CD630_25370

3. Deoxycytidine aminohydrolase (rxn01800_c), EC 3.5.4.14, 3.5.4.5
   H2O + H+ + Deoxycytidine ⇌ NH3 + Deoxyuridine  (cytosol)
   Genes: cdf:CD630_24380

4. deoxyuridine:orthophosphate 2-deoxy-D-ribosyltransferase (rxn01799_c), EC 2.4.2.1, 2.4.2.23, 2.4.2.3
   Phosphate + Deoxyuridine ⇌ Uracil + deoxyribose-1-phosphate  (cytosol)
   Genes: cdc:CD196_1084 or pdc:CDIF630_01374 or ols:Olsu_1422

5. UMP diphosphorylase (rxn29942_c), EC 2.4.2.9
   Uracil + PRPP → PPi + H+ + UMP  (cytosol)
   Genes: cdf:CD630_25950 or cdf:CD630_34790

6. Ump Kinase (rxn32095_c), EC 2.7.4.14, 2.7.4.22, 2.7.4.4
   UMP + ATP + H+ ⇌ UDP + ADP  (cytosol)
   Genes: anr:Ana3638_08375 or cdc:CD196_1736 or cdf:CD630_21380

7. Rxnqt-4150 (rxn31059_c), EC 3.1.3.5
   H2O + UMP → Uridine + Phosphate  (cytosol)
   Genes: tco:Theco_1499 or cck:Ccar_23420 or caqu:CAQU_08040 or cdf:CD630_25370

8. Cytidine Deaminase (rxn33463_c), EC 3.5.4.5
   H2O + H+ + Cytidine ⇌ NH3 + Uridine  (cytosol)
   Genes: cdf:CD630_24380

9. Uridine:Phosphate Alpha-D-Ribosyltransferase (rxn01366_c), EC 2.4.2.2, 2.4.2.3
   Phosphate + Uridine ⇌ Uracil + Ribose 1-phosphate  (cytosol)
   Genes: pdc:CDIF630_01374 or cdf:CD630_16600

10. Cytidine:orthophosphate alpha-D-ribosyltransferase (rxn01648_c), EC 2.4.2.2
   Cytosine + Ribose 1-phosphate → Phosphate + Cytidine  (cytosol)
   Genes: pdc:CDIF630_01374 or cdf:CD630_16600

11. dCTP:cytidine 5'-phosphotransferase (rxn01705_c), EC 2.7.1.48
   dCTP + Cytidine ⇌ CMP + H+ + dCDP  (cytosol)
   Genes: cdf:CD630_05570 or ial:IALB_0134

12. Cytidylate Kinase (rxn28376_c), EC 2.7.4.14, 2.7.4.25
   ATP + H+ + dCMP ⇌ dCDP + ADP  (cytosol)
   Genes: anr:Ana3638_08375 or cdc:CD196_1736

13. dCTP:uridine 5'-phosphotransferase (rxn01674_c), EC 2.7.1.48
   Uridine + dCTP ⇌ H+ + UMP + dCDP  (cytosol)
   Genes: cdf:CD630_05570 or ial:IALB_0134

14. ITP:uridine 5'-phosphotransferase (rxn00715_c), EC 2.7.1.48
   ITP + Uridine ⇌ H+ + IDP + UMP  (cytosol)
   Genes: cdf:CD630_05570 or ial:IALB_0134

15. ITP:cytidine 5'-phosphotransferase (rxn00707_c), EC 2.7.1.48
   ITP + Cytidine ⇌ CMP + H+ + IDP  (cytosol)
   Genes: cdf:CD630_05570 or ial:IALB_0134

16. dUTP:uridine 5'-phosphotransferase (rxn01679_c), EC 2.7.1.48
   Uridine + dUTP ⇌ dUDP + H+ + UMP  (cytosol)
   Genes: cdf:CD630_05570 or ial:IALB_0134

17. dGTP:uridine 5'-phosphotransferase (rxn01370_c), EC 2.7.1.48
   dGTP + Uridine ⇌ H+ + UMP + dGDP  (cytosol)
   Genes: cdf:CD630_05570 or ial:IALB_0134

18. GTP:uridine 5'-phosphotransferase (rxn38833_c), EC 2.7.1.48
   GTP + Uridine ⇌ GDP + H+ + UMP  (cytosol)
   Genes: cdf:CD630_05570 or ial:IALB_0134

19. UTP:uridine 5'-phosphotransferase (rxn00712_c), EC 2.7.1.48
   UTP + Uridine ⇌ UDP + H+ + UMP  (cytosol)
   Genes: cdf:CD630_05570 or ial:IALB_0134

20. dTTP:uridine 5'-phosphotransferase (rxn01516_c), EC 2.7.1.48
   Uridine + TTP ⇌ H+ + UMP + dTDP  (cytosol)
   Genes: cdf:CD630_05570 or ial:IALB_0134

21. ATP:uridine 5'-phosphotransferase (rxn38831_c), EC 2.7.1.48
   ATP + Uridine ⇌ ADP + H+ + UMP  (cytosol)
   Genes: cdf:CD630_05570 or ial:IALB_0134

22. dATP:uridine 5'-phosphotransferase (rxn01129_c), EC 2.7.1.48
   dATP + Uridine ⇌ H+ + UMP + dADP  (cytosol)
   Genes: cdf:CD630_05570 or ial:IALB_0134

23. dATP:cytidine 5'-phosphotransferase (rxn01128_c), EC 2.7.1.48
   dATP + Cytidine ⇌ CMP + H+ + dADP  (cytosol)
   Genes: cdf:CD630_05570 or ial:IALB_0134

24. Thymidylate Kinase (rxn33672_c), EC 2.7.4.12, 2.7.4.13, 2.7.4.9
   ATP + H+ + dTMP ⇌ ADP + dTDP  (cytosol)
   Genes: cdf:CD630_35500

25. dTTP:cytidine 5'-phosphotransferase (rxn01515_c), EC 2.7.1.48
   TTP + Cytidine ⇌ CMP + H+ + dTDP  (cytosol)
   Genes: cdf:CD630_05570 or ial:IALB_0134

26. dGTP:cytidine 5'-phosphotransferase (rxn01510_c), EC 2.7.1.48
   dGTP + Cytidine ⇌ CMP + H+ + dGDP  (cytosol)
   Genes: cdf:CD630_05570 or ial:IALB_0134

27. dUTP:cytidine 5'-phosphotransferase (rxn01706_c), EC 2.7.1.48
   dUTP + Cytidine ⇌ CMP + H+ + dUDP  (cytosol)
   Genes: cdf:CD630_05570 or ial:IALB_0134

28. UTP:cytidine 5'-phosphotransferase (rxn00368_c), EC 2.7.1.48
   UTP + Cytidine ⇌ UDP + CMP + H+  (cytosol)
   Genes: cdf:CD630_05570 or ial:IALB_0134

29. ATP:cytidine 5'-phosphotransferase (rxn00365_c), EC 2.7.1.-, 2.7.1.213, 2.7.1.48
   ATP + Cytidine ⇌ ADP + CMP + H+  (cytosol)
   Genes: cdf:CD630_05570 or ial:IALB_0134

30. GTP:cytidine 5'-phosphotransferase (rxn00369_c), EC 2.7.1.-, 2.7.1.48
   GTP + Cytidine ⇌ GDP + CMP + H+  (cytosol)
   Genes: cdf:CD630_05570 or ial:IALB_0134

31. Thymidine:Phosphate Deoxy-Alpha-D-Ribosyltransferase (rxn01146_c), EC 2.4.2.2, 2.4.2.4
   Phosphate + Thymidine ⇌ deoxyribose-1-phosphate + Thymine  (cytosol)
   Genes: pdc:CDIF630_01374 or cdf:CD630_16600

32. 5-Methylcytosine aminohydrolase (rxn01025_c), EC 3.5.4.1
   5-Methylcytosine + H2O + H+ ⇌ Thymine + NH3  (cytosol)
   Genes: loki:Lokiarch_40350

33. ATP:deoxyuridine 5'-phosphotransferase (rxn01518_c), EC 2.7.1.21
   ATP + Deoxyuridine ⇌ ADP + H+ + dUMP  (cytosol)

34. 5,10-Methylenetetrahydrofolate,Nadph:Dump C-Methyltransferase (rxn04464_c), EC 2.1.1.148
   FADH2 + 5-10-Methylenetetrahydrofolate + dUMP ⇌ FAD + Tetrahydrofolate + dTMP  (cytosol)
   Genes: cdf:CD630_00540

35. 5'-nucleotidase (dTMP) (rxn29955_c), EC 3.1.3.35, 3.1.3.5
   dTMP + H2O → Thymidine + Phosphate  (cytosol)
   Genes: tco:Theco_1499 or cck:Ccar_23420 or caqu:CAQU_08040 or cdf:CD630_25370

36. Cytidylate Kinase (rxn27766_c), EC 2.7.4.14, 2.7.4.25
   ATP + CMP + H+ ⇌ CDP + ADP  (cytosol)
   Genes: anr:Ana3638_08375 or cdc:CD196_1736

37. 5'-Nucleotidase (Dcmp) (rxn29952_c), EC 3.1.3.-, 3.1.3.5
   H2O + dCMP → Deoxycytidine + Phosphate  (cytosol)
   Genes: tco:Theco_1499 or cck:Ccar_23420 or caqu:CAQU_08040 or cdf:CD630_25370

38. Cytidine-5'-Monophosphate Phosphohydrolase (rxn32982_c), EC 3.1.3.5, 3.1.3.91
   H2O + CMP → Cytidine + Phosphate  (cytosol)
   Genes: tco:Theco_1499 or cck:Ccar_23420 or caqu:CAQU_08040 or cdf:CD630_25370

39. Thioredoxin Reductase (Nadph) (rxn32758_c), EC 1.6.4.5, 1.8.1.9
   trdox + NADPH + H+ ⇌ trdrd + NADP  (cytosol)
   Genes: mcht:MCHIJ_41150 or cdf:CD630_23560 or chy:CHY_0560 or pdc:CDIF630_01876 or mkr:MKOR_10210 or cdf:CD630_21170

40. Dutp Pyrophosphatase (rxn32257_c), EC 3.6.1.19, 3.6.1.23
   dUTP + H2O → PPi + 2 H+ + dUMP  (cytosol)
   Genes: ntr:B0W44_04475 or cdf:CD630_24030 or fat:DVK85_12320 or cst:CLOST_0588

41. 2',3'-Cyclic UMP 3'-nucleotidohydrolase (rxn19341_c), EC 3.1.4.16
   2',3'-Cyclic UMP + H2O ⇌ 3'-UMP + H+  (cytosol)
   Genes: cck:Ccar_23420 or psor:RSJ16_04585 or psor:RSJ16_04590

42. 3'-nucleotidase (3'-UMP) (rxn17767_c), EC 3.1.3.6
   H2O + 3'-UMP → Phosphate + Uridine  (cytosol)
   Genes: cck:Ccar_23420 or psor:RSJ16_04585 or psor:RSJ16_04590

43. 2',3'-Cyclic CMP 3'-nucleotidohydrolase (rxn19340_c), EC 3.1.4.16
   2',3'-Cyclic CMP + H2O ⇌ 3'-CMP + H+  (cytosol)
   Genes: cck:Ccar_23420 or psor:RSJ16_04585 or psor:RSJ16_04590

44. 3'-nucleotidase (3'-cMP) (rxn17766_c), EC 3.1.3.6
   H2O + 3'-CMP → Phosphate + Cytidine  (cytosol)
   Genes: cck:Ccar_23420 or psor:RSJ16_04585 or psor:RSJ16_04590

45. CARBPSYN-RXN (rxn38060_c), EC 6.3.5.5
   H2CO3 + H2O + 2 ATP + L-Glutamine → 2 ADP + Phosphate + L-Glutamate + 2 H+ + Carbamoylphosphate  (cytosol)
   Genes: cdf:CD630_35900 or cdf:CD630_35880 or haxi:HAALTHF_04080n or cdf:CD630_35890 or ctc:CTC_01706 or cdf:CD630_35910

46. Dihydropyrimidinase (rxn31924_c), EC 3.5.2.2
   Hydrouracil + H2O ⇌ H+ + 3-Ureidopropanoate  (cytosol)
   Genes: cdf:CD630_20830 or cdf:CD630_31780

47. Beta-ureidopropionase (rxn33392_c), EC 3.5.1.6
   3-Ureidopropanoate + H2O + 2 H+ → beta-Alanine + CO2 + NH3  (cytosol)
   Genes: rge:RGE_10000

48. 5,6-Dihydrothymine amidohydrolase (rxn02190_c), EC 3.5.2.2
   Dihydrothymine + H2O ⇌ 3-Ureidoisobutyrate + H+  (cytosol)
   Genes: cdf:CD630_20830 or cdf:CD630_31780

49. 3-Ureidoisobutyrate amidohydrolase (rxn15490_c), EC 3.5.1.6
   3-Ureidoisobutyrate + H2O + 2 H+ → L-3-Amino-isobutyrate + CO2 + NH3  (cytosol)
   Genes: rge:RGE_10000

50. OPRT (rxn38243_c), EC 2.4.2.10
   Orotidylic acid + PPi + H+ ⇌ Orotate + PRPP  (cytosol)
   Genes: cdf:CD630_01870

51. (S)-Dihydroorotate:Nad+ Oxidoreductase (rxn01361_c), EC 1.3.1.14, 1.3.3.2
   S-Dihydroorotate + NAD ⇌ NADH + H+ + Orotate  (cytosol)
   Genes: cdf:CD630_01860 or tsu:Tresu_2513 or roc:HF520_15120 or abi:Aboo_0832

52. ODCase (rxn38244_c), EC 4.1.1.23
   H+ + Orotidylic acid → CO2 + UMP  (cytosol)
   Genes: cdf:CD630_35920

53. Cytosine aminohydrolase (rxn00717_c), EC 3.5.4.1
   Cytosine + H2O + H+ → NH3 + Uracil  (cytosol)
   Genes: loki:Lokiarch_40350

54. 3-Hydroxypropionate:Nadp+ Oxidoreductase (rxn16149_c), EC 1.1.1.-, 1.1.1.298
   Hydracrylic acid + NADP ⇌ 3-Oxopropanoate + NADPH + H+  (cytosol)
   Genes: ccun:CCUN_0826

55. Dihydroorotase (rxn35449_c), EC 3.5.2.3
   N-Carbamoyl-L-aspartate + H+ ⇌ H2O + S-Dihydroorotate  (cytosol)
   Genes: ful:C4N20_09200 or cdc:CD196_1398 or cdf:CD630_36430

56. Dihydroorotate Dehydrogenase (Ambiguous) (rxn38082_c), EC 1.3.3.1, 1.3.98.1
   O2 + S-Dihydroorotate → H2O2 + Orotate  (cytosol)
   Genes: cdf:CD630_20770

57. P1,P4-Bis(5'-Uridyl)-Tetraphosphate Uridylohydrolase (rxn00714_c), EC 3.6.1.17
   UppppU + H2O → UTP + H+ + UMP  (cytosol)
   Genes: tth:TT_C1859

58. CTP synthase (rxn33242_c), EC 6.3.4.2
   H2O + ATP + L-Glutamine + UTP → ADP + Phosphate + L-Glutamate + CTP + 2 H+  (cytosol)
   Genes: hhm:BN341_18130

59. Utp:Ammonia Ligase (Adp-Forming) (rxn32058_c), EC 6.3.4.2
   ATP + NH3 + UTP → ADP + Phosphate + CTP + 2 H+  (cytosol)
   Genes: hhm:BN341_18130